A KEGG organism pathway
Organism: Helicobacter pylori HUP-B14 (Prokaryotes > Bacteria > Campylobacterota > Helicobacter)
Genes are placed on KEGG's reference pathway by orthology. The organism may not use every step.

Reactions
* L-Alanine <=> D-Alanine (R00401, EC 5.1.1.1). Catalysed by alanine racemase: HPB14_04585.
* D-Alanine => D-Alanyl-D-alanine. ATP + 2 D-Alanine <=> ADP + Orthophosphate + D-Alanyl-D-alanine (R01150, EC 6.3.2.4). Catalysed by D-alanine-D-alanine ligase: ddl (HPB14_02970).
* D-Glutamate => UDP-N-acetylmuramoyl-L-alanyl-D-glutamate. ATP + UDP-N-acetylmuramoyl-L-alanine + D-Glutamate <=> ADP + Orthophosphate + UDP-N-acetylmuramoyl-L-alanyl-D-glutamate (R02783, EC 6.3.2.9). Catalysed by UDP-N-acetylmuramoylalanine--D-glutamate ligase: murD (HPB14_04240).
* L-Glutamate <=> D-Glutamate (R00260, EC 5.1.1.3). Catalysed by glutamate racemase: HPB14_03945.
* D-Phenylalanine => Phenylpyruvate. D-Phenylalanine + H2O + Quinone <=> Phenylpyruvate + Ammonia + Hydroquinone (R01374, EC 1.4.5.1). Catalysed by D-amino-acid dehydrogenase: HPB14_04595.
* LL-2,6-Diaminoheptanedioate <=> meso-2,6-Diaminoheptanedioate (R02735, EC 5.1.1.7). Catalysed by diaminopimelate epimerase: dapF (HPB14_03860).
* meso-2,6-Diaminoheptanedioate => L-Lysine. meso-2,6-Diaminoheptanedioate <=> L-Lysine + CO2 (R00451, EC 4.1.1.20). Catalysed by diaminopimelate decarboxylase: HPB14_01435.

The pathway described above: D-Amino acid metabolism - Helicobacter pylori HUP-B14
KEGG pathway hcn00470
Class: Metabolism > Metabolism of other amino acids
